One subsystem of Lactobacillus casei A2-362 (Tjmoutinho/Lactobacillus), a genome-scale metabolic model of Lacticaseibacillus casei: 3 reactions and 3 genes.
The model file names no subsystems; reactions are grouped by the subsystem or pathway that their identifiers have in BiGG, VMH, KEGG or MetaCyc, so a group may be only a fragment of its pathway.

1. trans-3-Chloro-2-propene-1-ol:NAD+ oxidoreductase, EC 1.1.1.1
   NAD + trans-3-Chloro-2-propene-1-ol <-> NADH + H+ + 3-Chloroallyl aldehyde  (cytosol)
   Genes: 1051653_._3_._peg_._2394 or 1051653_._3_._peg_._728

2. cis-3-Chloro-2-propene-1-ol:NAD+ oxidoreductase, EC 1.1.1.1
   NAD + cis-3-Chloro-2-propene-1-ol <-> NADH + H+ + cis-3-Chloroallyl aldehyde  (cytosol)
   Genes: 1051653_._3_._peg_._2394 or 1051653_._3_._peg_._728

3. dichloromethane chloride-lyase (adding H2O; chloride-hydrolysing; formaldehyde-forming), EC 4.5.1.3
   H2O + Dichloromethane <-> Formaldehyde + 2 H+ + 2 Cl-  (cytosol)
   Genes: 1051653_._3_._peg_._856

Subsystem: Chloroalkane and chloroalkene degradation